One subsystem of SRR9274601.asm1 (Gibbons-Lab/2021_microbiome_course_data), a genome-scale metabolic model of an organism or community that the file does not name: 37 reactions and 19 genes.
The model file names no subsystems; reactions are grouped by the subsystem or pathway that their identifiers have in BiGG, VMH, KEGG or MetaCyc, so a group may be only a fragment of its pathway.

reaction | equation | compartment | EC | gene rule | PMID
D-alanine-D-alanine dipeptidase | D-Alanyl-D-alanine + H2O -> 2 D-Alanine | cytosol | 3.4.13.22 | k141_7_32 | -
L-alanyl-gamma-glutamate epimerase | L-alanine-D-glutamate <-> L-alanine-L-glutamate | cytosol | 5.1.1.20 | - | -
L-alanyl-gamma-L-glutamate peptidase | L-alanine-L-glutamate + H2O -> L-Alanine + L-Glutamate | cytosol | 3.4.13.18 | k141_109_13 or k141_244_3 | -
Murein D,D-endopeptidase (murein3px4p) (periplasm) | H2O + Two disacharide linked murein units, tripeptide crosslinked tetrapeptide (A2pm->D-ala) (middle of chain) -> Two linked disacharide tetrapeptide and tripeptide murein units (uncrosslinked, middle of chain) | periplasm | - | k141_147_47 or k141_244_35 or k141_265_34 | -
Murein lytic transglycosylase (murein4p3p) (periplasm) | Two linked disacharide tetrapeptide and tripeptide murein units (uncrosslinked, middle of chain) -> N-Acetyl-D-glucosamine(anhydrous)N-Acetylmuramyl-tripeptide + N-Acetyl-D-glucosamine(anhydrous)N-Acetylmuramyl-tetrapeptide | periplasm | - | k141_170_25 or k141_244_32 or k141_43_60 | -
N-Acetyl-D-glucosamine(anhydrous)N-Acetylmuramyl-tripeptide amidase (periplasm) | N-Acetyl-D-glucosamine(anhydrous)N-Acetylmuramyl-tripeptide + H2O -> L-alanine-D-glutamate-meso-2,6-diaminoheptanedioate + N-Acetyl-D-glucosamine(anhydrous)N-Acetylmuramic acid | periplasm | - | k141_173_98 | -
Tripeptide (LalaDgluMdap) transport via ABC system (periplasm) | L-alanine-D-glutamate-meso-2,6-diaminoheptanedioate [periplasm] + ATP [cytosol] + H2O [cytosol] -> L-alanine-D-glutamate-meso-2,6-diaminoheptanedioate [cytosol] + ADP [cytosol] + H+ [cytosol] + Phosphate [cytosol] | several | - | k141_111_4 | -
UDP-N-acetylmuramate:L-alanyl-gamma-D-glutamyl-meso-diaminopimelate ligase | L-alanine-D-glutamate-meso-2,6-diaminoheptanedioate + ATP + UDP-N-acetylmuramate -> ADP + H+ + Phosphate + UDP-N-acetylmuramoyl-L-alanyl-D-gamma-glutamyl-meso-2,6-diaminopimelate | cytosol | - | k141_277_114 | -
GlcNAc-anhMurNAc transport in via proton symport (periplasm) | N-Acetyl-D-glucosamine(anhydrous)N-Acetylmuramic acid [periplasm] + H+ [periplasm] -> N-Acetyl-D-glucosamine(anhydrous)N-Acetylmuramic acid [cytosol] + H+ [cytosol] | several | - | k141_64_136 | -
N-Acetyl-D-glucosamine(anhydrous)N-Acetylmuramyl beta -1,4-N-acetylglucosaminidase | N-Acetyl-D-glucosamine(anhydrous)N-Acetylmuramic acid + H2O -> N-Acetyl-D-glucosamine + 1,6-anhydrous-N-Acetylmuramate | cytosol | - | k141_64_93 | -
N-acetylglucosamine kinase | N-Acetyl-D-glucosamine + ATP -> N-Acetyl-D-glucosamine 6-phosphate + ADP + H+ | cytosol | 2.7.1.59 | k141_183_112 | -
1,6-anhydrous-N-Acetylmuramate kinase | 1,6-anhydrous-N-Acetylmuramate + ATP + H2O -> N-acetylmuramate 6-phosphate + ADP + H+ | cytosol | - | - | -
GlcNAc-anhMurNAc tripeptide transport in via proton symport (periplasm) | N-Acetyl-D-glucosamine(anhydrous)N-Acetylmuramyl-tripeptide [periplasm] + H+ [periplasm] -> N-Acetyl-D-glucosamine(anhydrous)N-Acetylmuramyl-tripeptide [cytosol] + H+ [cytosol] | several | - | k141_64_136 | -
N-Acetyl-D-glucosamine(anhydrous)N-Acetylmuramyl-tripeptide amidase | N-Acetyl-D-glucosamine(anhydrous)N-Acetylmuramyl-tripeptide + H2O -> L-alanine-D-glutamate-meso-2,6-diaminoheptanedioate + N-Acetyl-D-glucosamine(anhydrous)N-Acetylmuramic acid | cytosol | - | k141_173_98 | -
N-Acetyl-D-glucosamine(anhydrous)N-Acetylmuramyl-tripeptide beta -1,4-N-acetylglucosaminidase | N-Acetyl-D-glucosamine(anhydrous)N-Acetylmuramyl-tripeptide + H2O -> N-Acetyl-D-glucosamine + 1,6-anhydrous-N-Acetylmuramyl-tripeptide | cytosol | - | k141_64_93 | -
Anhydrous-N-Acetylmuramyl-tripeptide amidase | 1,6-anhydrous-N-Acetylmuramyl-tripeptide + H2O -> L-alanine-D-glutamate-meso-2,6-diaminoheptanedioate + 1,6-anhydrous-N-Acetylmuramate | cytosol | - | k141_173_98 | -
N-Acetyl-D-glucosamine(anhydrous)N-Acetylmuramyl-tetrapeptide amidase (periplasm) | N-Acetyl-D-glucosamine(anhydrous)N-Acetylmuramyl-tetrapeptide + H2O -> L-alanine-D-glutamate-meso-2,6-diaminoheptanedioate-D-alanine + N-Acetyl-D-glucosamine(anhydrous)N-Acetylmuramic acid | periplasm | - | k141_173_98 | -
Tetrapeptide L,D-carboxypeptidase (periplasm) | L-alanine-D-glutamate-meso-2,6-diaminoheptanedioate-D-alanine + H2O -> L-alanine-D-glutamate-meso-2,6-diaminoheptanedioate + D-Alanine | periplasm | - | k141_147_47 | -
Tetrapeptide (LalaDgluMdapDala) transport via ABC system (periplasm) | L-alanine-D-glutamate-meso-2,6-diaminoheptanedioate-D-alanine [periplasm] + ATP [cytosol] + H2O [cytosol] -> L-alanine-D-glutamate-meso-2,6-diaminoheptanedioate-D-alanine [cytosol] + ADP [cytosol] + H+ [cytosol] + Phosphate [cytosol] | several | - | k141_111_4 | -
Tetrapeptide L,D-carboxypeptidase | L-alanine-D-glutamate-meso-2,6-diaminoheptanedioate-D-alanine + H2O -> L-alanine-D-glutamate-meso-2,6-diaminoheptanedioate + D-Alanine | cytosol | - | k141_103_38 | -
UDP-N-acetylmuramate:L-alanyl-gamma-D-glutamyl-meso-diaminopimelate-D-alanine ligase | L-alanine-D-glutamate-meso-2,6-diaminoheptanedioate-D-alanine + ATP + UDP-N-acetylmuramate -> ADP + H+ + Phosphate + UDP-N-acetylmuramoyl-L-alanyl-D-gamma-glutamyl-meso-2,6-diaminopimelate-D-alanine | cytosol | - | k141_277_114 | -
UDP-N-acetylmuramoyl-L-alanyl-D-gamma-glutamyl-meso-2,6-diaminopimelate-D-alanine L,D-carboxypeptidase | H2O + UDP-N-acetylmuramoyl-L-alanyl-D-gamma-glutamyl-meso-2,6-diaminopimelate-D-alanine -> D-Alanine + UDP-N-acetylmuramoyl-L-alanyl-D-gamma-glutamyl-meso-2,6-diaminopimelate | cytosol | - | k141_103_38 | -
N-Acetyl-D-glucosamine(anhydrous)N-Acetylmuramyl-tetrapeptide L,D-carboxypeptidase (periplasmic) | N-Acetyl-D-glucosamine(anhydrous)N-Acetylmuramyl-tetrapeptide + H2O -> D-Alanine + N-Acetyl-D-glucosamine(anhydrous)N-Acetylmuramyl-tripeptide | periplasm | - | k141_147_47 | -
GlcNAc-anhMurNAc tetrapeptide transport in via proton symport (periplasm) | N-Acetyl-D-glucosamine(anhydrous)N-Acetylmuramyl-tetrapeptide [periplasm] + H+ [periplasm] -> N-Acetyl-D-glucosamine(anhydrous)N-Acetylmuramyl-tetrapeptide [cytosol] + H+ [cytosol] | several | - | k141_64_136 | -
N-Acetyl-D-glucosamine(anhydrous)N-Acetylmuramyl-tetrapeptide amidase | N-Acetyl-D-glucosamine(anhydrous)N-Acetylmuramyl-tetrapeptide + H2O -> L-alanine-D-glutamate-meso-2,6-diaminoheptanedioate-D-alanine + N-Acetyl-D-glucosamine(anhydrous)N-Acetylmuramic acid | cytosol | - | k141_173_98 | -
N-Acetyl-D-glucosamine(anhydrous)N-Acetylmuramyl-tetrapeptide L,D-carboxypeptidase | N-Acetyl-D-glucosamine(anhydrous)N-Acetylmuramyl-tetrapeptide + H2O -> D-Alanine + N-Acetyl-D-glucosamine(anhydrous)N-Acetylmuramyl-tripeptide | cytosol | - | k141_103_38 | -
N-Acetyl-D-glucosamine(anhydrous)N-Acetylmuramyl-tetrapeptide beta -1,4-N-acetylglucosaminidase | N-Acetyl-D-glucosamine(anhydrous)N-Acetylmuramyl-tetrapeptide + H2O -> N-Acetyl-D-glucosamine + 1,6-anhydrous-N-Acetylmuramyl-tetrapeptide | cytosol | - | k141_64_93 | -
Anhydrous-N-Acetylmuramyl-tetrapeptide amidase | 1,6-anhydrous-N-Acetylmuramyl-tetrapeptide + H2O -> L-alanine-D-glutamate-meso-2,6-diaminoheptanedioate-D-alanine + 1,6-anhydrous-N-Acetylmuramate | cytosol | - | k141_173_98 | -
Anhydrous-N-Acetylmuramyl-tetrapeptide L,D-carboxypeptidase | 1,6-anhydrous-N-Acetylmuramyl-tetrapeptide + H2O -> D-Alanine + 1,6-anhydrous-N-Acetylmuramyl-tripeptide | cytosol | - | k141_103_38 | -
Murein D,D-endopeptidase (murein5px4p) (periplasm) | H2O + Two disacharide linked murein units, pentapeptide crosslinked tetrapeptide (A2pm->D-ala) (middle of chain) -> Two linked disacharide pentapeptide and tetrapeptide murein units (uncrosslinked, middle of chain) | periplasm | - | k141_147_47 or k141_244_35 or k141_265_34 | -
Murein D,D-endopeptidase (murein4px4px4p) (periplasm) | H2O + Three disacharide linked murein units (tetrapeptide crosslinked tetrapeptide (A2pm->D-ala) & tetrapeptide corsslinked tetrapeptide (A2pm->D-ala)) (middle of chain) -> Three disacharide linked murein units (tetrapeptide crosslinked tetrapeptide (A2pm->D-ala), one uncrosslinked tetrapaptide) (middle of chain) | periplasm | - | k141_147_47 or k141_244_35 or k141_265_34 | -
Murein lytic transglycosylase (murein4px4p4p) (periplasm) | Three disacharide linked murein units (tetrapeptide crosslinked tetrapeptide (A2pm->D-ala), one uncrosslinked tetrapaptide) (middle of chain) -> N-Acetyl-D-glucosamine(anhydrous)N-Acetylmuramyl-tetrapeptide + Two disacharide linked murein units, tetrapeptide corsslinked tetrapeptide (A2pm->D-ala) (middle of chain) | periplasm | - | k141_170_25 or k141_244_32 or k141_43_60 | -
Murein D,D-endopeptidase (murein4px4p) (periplasm) | H2O + Two disacharide linked murein units, tetrapeptide corsslinked tetrapeptide (A2pm->D-ala) (middle of chain) -> Two linked disacharide tetrapeptide murein units (uncrosslinked, middle of chain) | periplasm | - | k141_147_47 or k141_244_35 or k141_265_34 | -
Murein lytic transglycosylase (murein4p4p) (periplasm) | Two linked disacharide tetrapeptide murein units (uncrosslinked, middle of chain) -> 2 N-Acetyl-D-glucosamine(anhydrous)N-Acetylmuramyl-tetrapeptide | periplasm | - | k141_170_25 or k141_244_32 or k141_43_60 | -
Murein L,D-endopeptidase (murein3px3p) (periplasm) | H2O + Two disacharide linked murein units, tripeptide crosslinked tripeptide (A2pm->A2pm) (middle of chain) -> Two linked disacharide tripeptide murein units (uncrosslinked, middle of chain) | periplasm | - | k141_126_24 or k141_244_35 or k141_39_17 or k141_7_109 | -
Murein lytic transglycosylase (murein3p3p) (periplasm) | Two linked disacharide tripeptide murein units (uncrosslinked, middle of chain) -> 2 N-Acetyl-D-glucosamine(anhydrous)N-Acetylmuramyl-tripeptide | periplasm | - | k141_170_25 or k141_244_32 or k141_43_60 | -
Murein L,D-endopeptidase (murein5px3p) (periplasm) | H2O + Two disacharide linked murein units, pentapeptide corsslinked tripeptide (A2pm->A2pm) (middle of chain) -> Two linked disacharide pentapeptide and tripeptide murein units (uncrosslinked, middle of chain) | periplasm | - | k141_126_24 or k141_244_35 or k141_39_17 or k141_7_109 | -

Subsystem: Murein Recycling